MetaCyc:S-methyl-5-thio-alpha-D-ribose 1-phosphate degradation I in an organism or community that the file does not name
Subsystem of Model Exported from COBRA Toolbox (emilpaulitz/PCM), a genome-scale metabolic model of an organism or community that the file does not name. It holds 4 reactions and 6 genes.

- S-Methyl-5-thio-D-ribulose 1-phosphate -> H2O, water + 2,3-Diketo-5-methylthiopentyl-1-phosphate in the chloroplast. S-methyl-5-thio-D-ribulose-1-phosphate hydro-lyase (EC 4.2.1.109), encoded by KAF6260595.1 or KAF8058093.1. Evidence and GPR from Uniprot or BRENDA
- H2O, water + 2-Oxoglutaramate -> Ammonia + alpha-Ketoglutarate, 2-Oxoglutarate + H+, proton in the chloroplast. 2-oxoglutaramate amidohydrolase (EC 3.5.1.111, 3.5.1.3), encoded by lcl_NC_039359.1_prot_XP_026447051.1_1631. Imported from aragem model, gpr from Uniprot
- H2O, water + 2-Hydroxy-3-keto-5-methylthiopentenyl-1-phosphate -> Orthophosphate + 2 H+, proton + 1,2-Dihydroxy-5-(methylthio)pent-1-en-3-one in the chloroplast. 2-hydroxy-5-(methylthio)-3-oxopent-1-enyl phosphate phosphohydrolase (EC 3.1.3.77, 3.1.3.87), encoded by Potri.011G118132 or Potri.011G118066 or Potri.001G399000. Evidence and GPR from Uniprot or BRENDA
- 2,3-Diketo-5-methylthiopentyl-1-phosphate -> 2-Hydroxy-3-keto-5-methylthiopentenyl-1-phosphate in the chloroplast. 2,3-diketo-5-methylthiopentyl-1-phosphate keto---enol-isomerase (EC 3.1.3.77, 5.3.2.5), encoded by Potri.011G118132 or Potri.011G118066 or Potri.001G399000. Evidence and GPR from Uniprot or BRENDA

Genes: lcl_NC_039359.1_prot_XP_026447051.1_1631, KAF6260595.1, KAF8058093.1, Potri.011G118132, Potri.011G118066, Potri.001G399000